1230734.0 (lanl/friendlyNets): Citrate cycle (TCA cycle)
Organism: Clostridiales bacterium S5-A14a
5 reactions and 4 genes.
The model file names no subsystems; reactions are grouped by the subsystem or pathway that their identifiers have in BiGG, VMH, KEGG or MetaCyc, so a group may be only a fragment of its pathway.

1. Pyruvate:carbon-dioxide ligase (ADP-forming) (rxn00250_c0), EC 6.4.1.1
   ATP + Pyruvate + H2CO3 => Oxaloacetate + ADP + Phosphate + H+  (cytosol)
   Genes: KGF09452.1

2. acetyl-CoA:oxaloacetate C-acetyltransferase (thioester-hydrolysing) (rxn00256_c0), EC 2.3.3.1, 2.3.3.16, 2.3.3.3
   H2O + Acetyl-CoA + Oxaloacetate => CoA + H+ + Citrate  (cytosol)
   Genes: KGF09188.1

3. citrate hydro-lyase (cis-aconitate-forming) (rxn00974_c0), EC 4.2.1.3, 4.2.1.4
   Citrate <=> H2O + cis-Aconitate  (cytosol)
   Genes: KGF09189.1

4. isocitrate hydro-lyase (cis-aconitate-forming) (rxn01388_c0), EC 4.2.1.3
   Isocitrate <=> cis-Aconitate + H2O  (cytosol)
   Genes: KGF09189.1

5. (S)-malate hydro-lyase (fumarate-forming) (rxn00799_c0), EC 4.2.1.2
   L-Malate <=> H2O + Fumarate  (cytosol)
   Genes: KGF09187.1